2-Oxocarboxylic acid metabolism - Paenibacillus graminis
KEGG pathway pgm01210
Organism: Paenibacillus graminis (Prokaryotes > Bacteria > Bacilli > Paenibacillus)
The steps and any description are KEGG's general ones. This genome's genes are matched to them by orthology.
Class: Pathway map

2-Oxocarboxylic acids, also called 2-oxo acids and alpha-keto acids, are the most elementary set of metabolites that includes pyruvate (2-oxopropanoate), 2-oxobutanoate, oxaloacetate (2-oxosuccinate) and 2-oxoglutarate. This diagram illustrates the architecture of chain extension and modification reaction modules for 2-oxocarboxylic acids. The chain extension module RM001 is a tricarboxylic pathway where acetyl-CoA derived carbon is used to extend the chain length by one. The chain modification modules RM002 (including RM032) and RM033, together with a reductive amination step (RC00006 or RC00036), generate basic and branched-chain amino acids, respectively. The modification module RM030 is used in the biosynthesis of glucosinolates, a class of plant secondary metabolites, for conversion to oxime followed by addition of thio-glucose moiety. Furthermore, the chain extension from 2-oxoadipate to 2-oxosuberate is followed by coenzyme B biosynthesis in methonogenic archaea.

## Valine/isoleucine biosynthesis, pyruvate => valine / 2-oxobutanoate => isoleucine (module M00019, complete in this genome)
Step 1: Pyruvate => (S)-2-Acetolactate. (S)-2-Acetolactate + CO2 <=> 2 Pyruvate (R00226, EC 2.2.1.6). Catalysed by acetolactate synthase I/II/III large subunit: PGRAT_07490, PGRAT_16380, PGRAT_21055, PGRAT_24905; acetolactate synthase I/III small subunit: PGRAT_07495.
Step 2: (S)-2-Acetolactate <=> 3-Hydroxy-3-methyl-2-oxobutanoic acid (R05071, EC 1.1.1.86). Catalysed by ketol-acid reductoisomerase: PGRAT_07500.
Step 3: 3-Hydroxy-3-methyl-2-oxobutanoic acid => (R)-2,3-Dihydroxy-3-methylbutanoate. (R)-2,3-Dihydroxy-3-methylbutanoate + NADP+ <=> 3-Hydroxy-3-methyl-2-oxobutanoic acid + NADPH + H+ (R04440, EC 1.1.1.86). Catalysed by ketol-acid reductoisomerase: PGRAT_07500.
  Alternative to steps 2-3: (S)-2-Acetolactate => (R)-2,3-Dihydroxy-3-methylbutanoate. (R)-2,3-Dihydroxy-3-methylbutanoate + NADP+ <=> (S)-2-Acetolactate + NADPH + H+ (R04439, EC 1.1.1.86). Catalysed by ketol-acid reductoisomerase: PGRAT_07500.
Step 4: (R)-2,3-Dihydroxy-3-methylbutanoate => 3-Methyl-2-oxobutanoic acid. (R)-2,3-Dihydroxy-3-methylbutanoate <=> 3-Methyl-2-oxobutanoic acid + H2O (R04441, EC 4.2.1.9). Catalysed by dihydroxy-acid dehydratase: PGRAT_09510.
Step 5: 3-Methyl-2-oxobutanoic acid <=> L-Valine. L-Valine + 2-Oxoglutarate <=> 3-Methyl-2-oxobutanoic acid + L-Glutamate (R01214, EC 2.6.1.42). Catalysed by branched-chain amino acid aminotransferase: PGRAT_25640.
Step 6: New starting compound: 2-Oxobutanoate => (S)-2-Aceto-2-hydroxybutanoate. Pyruvate + 2-Oxobutanoate <=> (S)-2-Aceto-2-hydroxybutanoate + CO2 (R08648, EC 2.2.1.6). Catalysed by acetolactate synthase I/II/III large subunit: PGRAT_07490, PGRAT_16380, PGRAT_21055, PGRAT_24905; acetolactate synthase I/III small subunit: PGRAT_07495.
Step 7: (S)-2-Aceto-2-hydroxybutanoate <=> (R)-3-Hydroxy-3-methyl-2-oxopentanoate (R05069, EC 1.1.1.86). Catalysed by ketol-acid reductoisomerase: PGRAT_07500.
Step 8: (R)-3-Hydroxy-3-methyl-2-oxopentanoate => (R)-2,3-Dihydroxy-3-methylpentanoate. (R)-2,3-Dihydroxy-3-methylpentanoate + NADP+ <=> (R)-3-Hydroxy-3-methyl-2-oxopentanoate + NADPH + H+ (R05068, EC 1.1.1.86). Catalysed by ketol-acid reductoisomerase: PGRAT_07500.
Step 9: (R)-2,3-Dihydroxy-3-methylpentanoate => (S)-3-Methyl-2-oxopentanoic acid. (R)-2,3-Dihydroxy-3-methylpentanoate <=> (S)-3-Methyl-2-oxopentanoic acid + H2O (R05070, EC 4.2.1.9). Catalysed by dihydroxy-acid dehydratase: PGRAT_09510.
Step 10: (S)-3-Methyl-2-oxopentanoic acid <=> L-Isoleucine. L-Isoleucine + 2-Oxoglutarate <=> (S)-3-Methyl-2-oxopentanoic acid + L-Glutamate (R02199, EC 2.6.1.42). Catalysed by branched-chain amino acid aminotransferase: PGRAT_25640.

## Citrate cycle, first carbon oxidation, oxaloacetate => 2-oxoglutarate (module M00010, complete in this genome)
Step 1: Oxaloacetate + Acetyl-CoA => Citrate. Citrate + CoA <=> Acetyl-CoA + H2O + Oxaloacetate (R00351, EC 2.3.3.1, 2.3.3.5). Catalysed by citrate synthase: PGRAT_14145; 2-methylcitrate synthase: PGRAT_10815.
Step 2: Citrate => Isocitrate. Citrate <=> cis-Aconitate + H2O (R01325, EC 4.2.1.3). Catalysed by aconitate hydratase A / 2-methylisocitrate dehydratase: PGRAT_03480. Then: Isocitrate <=> cis-Aconitate + H2O (R01900, EC 4.2.1.3). Catalysed by aconitate hydratase A / 2-methylisocitrate dehydratase: PGRAT_03480. Alternatively: Citrate <=> Isocitrate (R01324, EC 4.2.1.3). Catalysed by aconitate hydratase A / 2-methylisocitrate dehydratase: PGRAT_03480.
Step 3: Isocitrate => 2-Oxoglutarate. Isocitrate + NADP+ <=> Oxalosuccinate + NADPH + H+ (R01899, EC 1.1.1.42). Catalysed by isocitrate dehydrogenase: PGRAT_10820. Then: Oxalosuccinate <=> 2-Oxoglutarate + CO2 (R00268, EC 1.1.1.42). Catalysed by isocitrate dehydrogenase: PGRAT_10820. Alternatively: Isocitrate + NADP+ <=> 2-Oxoglutarate + CO2 + NADPH + H+ (R00267, EC 1.1.1.42). Catalysed by isocitrate dehydrogenase: PGRAT_10820.

## Ornithine biosynthesis, glutamate => ornithine (module M00028, complete in this genome)
Step 1: L-Glutamate => N-Acetyl-L-glutamate. Acetyl-CoA + L-Glutamate <=> CoA + N-Acetyl-L-glutamate (R00259, EC 2.3.1.1). Catalysed by amino-acid N-acetyltransferase: PGRAT_25130; glutamate N-acetyltransferase / amino-acid N-acetyltransferase: PGRAT_29865; N-acetylglutamate synthase: PGRAT_02575.
Step 2: N-Acetyl-L-glutamate => N-Acetyl-L-glutamate 5-phosphate. ATP + N-Acetyl-L-glutamate <=> ADP + N-Acetyl-L-glutamate 5-phosphate (R02649, EC 2.7.2.8). Catalysed by acetylglutamate kinase: PGRAT_29860.
Step 3: N-Acetyl-L-glutamate 5-phosphate => N-Acetyl-L-glutamate 5-semialdehyde. N-Acetyl-L-glutamate 5-semialdehyde + Orthophosphate + NADP+ <=> N-Acetyl-L-glutamate 5-phosphate + NADPH + H+ (R03443, EC 1.2.1.38). Catalysed by N-acetyl-gamma-glutamyl-phosphate reductase: argC (PGRAT_29870).
Step 4: N-Acetyl-L-glutamate 5-semialdehyde => N-Acetylornithine. N-Acetylornithine + 2-Oxoglutarate <=> N-Acetyl-L-glutamate 5-semialdehyde + L-Glutamate (R02283, EC 2.6.1.11). Catalysed by acetylornithine/N-succinyldiaminopimelate aminotransferase: PGRAT_29855.
Step 5: N-Acetylornithine => L-Ornithine. N-Acetylornithine + L-Glutamate <=> L-Ornithine + N-Acetyl-L-glutamate (R02282, EC 2.3.1.35). Catalysed by glutamate N-acetyltransferase / amino-acid N-acetyltransferase: PGRAT_29865.

## Leucine biosynthesis, 2-oxoisovalerate => 2-oxoisocaproate (module M00432, complete in this genome)
Step 1: 3-Methyl-2-oxobutanoic acid + Acetyl-CoA => alpha-Isopropylmalate. alpha-Isopropylmalate + CoA <=> Acetyl-CoA + 3-Methyl-2-oxobutanoic acid + H2O (R01213, EC 2.3.3.13). Catalysed by 2-isopropylmalate synthase: PGRAT_05890, PGRAT_07505, PGRAT_12030.
Step 2: alpha-Isopropylmalate => (2R,3S)-3-Isopropylmalate. alpha-Isopropylmalate <=> 2-Isopropylmaleate + H2O (R03968, EC 4.2.1.33). Catalysed by 3-isopropylmalate/(R)-2-methylmalate dehydratase large subunit: PGRAT_20585; 3-isopropylmalate/(R)-2-methylmalate dehydratase small subunit: PGRAT_20580. Then: (2R,3S)-3-Isopropylmalate <=> 2-Isopropylmaleate + H2O (R04001, EC 4.2.1.33). Catalysed by 3-isopropylmalate/(R)-2-methylmalate dehydratase large subunit: PGRAT_20585; 3-isopropylmalate/(R)-2-methylmalate dehydratase small subunit: PGRAT_20580.
Step 3: (2R,3S)-3-Isopropylmalate => 4-Methyl-2-oxopentanoate. (2R,3S)-3-Isopropylmalate + NAD+ <=> (2S)-2-Isopropyl-3-oxosuccinate + NADH + H+ (R04426, EC 1.1.1.85). Catalysed by 3-isopropylmalate dehydrogenase: PGRAT_07545. Then: 4-Methyl-2-oxopentanoate + CO2 <=> (2S)-2-Isopropyl-3-oxosuccinate (R01652). Non-enzymatic.

## Isoleucine biosynthesis, pyruvate => 2-oxobutanoate (module M00535, partly present)
Step 1: Pyruvate => (R)-2-Methylmalate. Reaction R07399. No gene is listed for this step.
Step 2: (R)-2-Methylmalate => 2-Methylmaleate. (R)-2-Methylmalate <=> 2-Methylmaleate + H2O (R03896, EC 4.2.1.35). Catalysed by 3-isopropylmalate/(R)-2-methylmalate dehydratase large subunit: PGRAT_20585; 3-isopropylmalate/(R)-2-methylmalate dehydratase small subunit: PGRAT_20580.
Step 3: 2-Methylmaleate => D-erythro-3-Methylmalate. 2-Methylmaleate + H2O <=> D-erythro-3-Methylmalate (R03898, EC 4.2.1.35). Catalysed by 3-isopropylmalate/(R)-2-methylmalate dehydratase large subunit: PGRAT_20585; 3-isopropylmalate/(R)-2-methylmalate dehydratase small subunit: PGRAT_20580.
Step 4: D-erythro-3-Methylmalate => 2-Oxobutanoate. 2-Oxobutanoate + CO2 + NADH + H+ <=> D-erythro-3-Methylmalate + NAD+ (R00994, EC 1.1.1.85). Catalysed by 3-isopropylmalate dehydrogenase: PGRAT_07545.

## Further reactions
  L-Aspartate => 4-Phospho-L-aspartate. ATP + L-Aspartate <=> ADP + 4-Phospho-L-aspartate (R00480, EC 2.7.2.4). Catalysed by aspartate kinase: PGRAT_18330, PGRAT_21850.
  4-Phospho-L-aspartate => L-Aspartate 4-semialdehyde. L-Aspartate 4-semialdehyde + Orthophosphate + NADP+ <=> 4-Phospho-L-aspartate + NADPH + H+ (R02291, EC 1.2.1.11). Catalysed by aspartate-semialdehyde dehydrogenase: PGRAT_13970.
  2-Oxoglutarate => Succinyl-CoA. 2-Oxoglutarate + CoA + NAD+ <=> Succinyl-CoA + CO2 + NADH + H+ (R08549, EC 1.2.1.105). Catalysed by 2-oxoglutarate dehydrogenase E1 component: PGRAT_02280; dihydrolipoyl dehydrogenase: PGRAT_17305, PGRAT_21625, PGRAT_22890; 2-oxoglutarate dehydrogenase E2 component (dihydrolipoamide succinyltransferase): PGRAT_02275.
  2-Oxoadipate => Glutaryl-CoA. 2-Oxoadipate + CoA + NAD+ <=> Glutaryl-CoA + CO2 + NADH + H+ (R01933, EC 1.2.1.-). Catalysed by dihydrolipoyl dehydrogenase: PGRAT_17305, PGRAT_21625, PGRAT_22890; 2-oxoglutarate dehydrogenase E2 component (dihydrolipoamide succinyltransferase): PGRAT_02275.
  2-Oxoadipate <=> L-2-Aminoadipate. L-2-Aminoadipate + 2-Oxoglutarate <=> 2-Oxoadipate + L-Glutamate (R01939, EC 2.6.1.39). Catalysed by 2-aminoadipate transaminase: PGRAT_10055, PGRAT_11335, PGRAT_24775.
  Pyruvate => Acetyl-CoA. Pyruvate + CoA + NAD+ <=> Acetyl-CoA + CO2 + NADH + H+ (R00209, EC 1.2.1.104). Catalysed by pyruvate dehydrogenase E1 component subunit alpha: PGRAT_17320; pyruvate dehydrogenase E1 component subunit beta: PGRAT_17315; dihydrolipoyl dehydrogenase: PGRAT_17305, PGRAT_21625, PGRAT_22890; pyruvate dehydrogenase E2 component (dihydrolipoyllysine-residue acetyltransferase): PGRAT_17310, PGRAT_22895.
  Pyruvate => Acetyl-CoA. 2 Reduced ferredoxin + Acetyl-CoA + CO2 + 2 H+ <=> 2 Oxidized ferredoxin + Pyruvate + CoA (R01196, EC 1.2.7.1). Catalysed by pyruvate ferredoxin oxidoreductase alpha subunit: PGRAT_17840; pyruvate ferredoxin oxidoreductase gamma subunit: PGRAT_17845.
  (S)-2-Acetolactate => (R)-Acetoin. (S)-2-Acetolactate <=> (R)-Acetoin + CO2 (R02948, EC 4.1.1.5). Catalysed by acetolactate decarboxylase: PGRAT_24910.
  3-Methyl-2-oxobutanoic acid => 2-Methylpropanoyl-CoA. 3-Methyl-2-oxobutanoic acid + CoA + NAD+ <=> 2-Methylpropanoyl-CoA + CO2 + NADH + H+ (R01210, EC 1.2.1.25). Catalysed by 2-oxoisovalerate dehydrogenase E1 component subunit alpha: PGRAT_21620; 2-oxoisovalerate dehydrogenase E1 component subunit beta: PGRAT_21615; dihydrolipoyl dehydrogenase: PGRAT_17305, PGRAT_21625, PGRAT_22890; 2-oxoisovalerate dehydrogenase E2 component (dihydrolipoyl transacylase): PGRAT_21605.
  2-Oxobutanoate => Propanoyl-CoA. 2 Oxidized ferredoxin + 2-Oxobutanoate + CoA <=> 2 Reduced ferredoxin + Propanoyl-CoA + CO2 + 2 H+ (R01199, EC 1.2.7.1). Catalysed by pyruvate ferredoxin oxidoreductase alpha subunit: PGRAT_17840; pyruvate ferredoxin oxidoreductase gamma subunit: PGRAT_17845.
  2-Oxobutanoate <=> (S)-2-Aminobutanoate. (S)-2-Aminobutanoate + 2-Oxoglutarate <=> 2-Oxobutanoate + L-Glutamate (R10991, EC 2.6.1.42). Catalysed by branched-chain amino acid aminotransferase: PGRAT_25640.
  2-Oxobutanoate <=> (S)-2-Aminobutanoate. L-Alanine + 2-Oxobutanoate <=> Pyruvate + (S)-2-Aminobutanoate (R10992, EC 2.6.1.44). Catalysed by alanine-glyoxylate transaminase / (R)-3-amino-2-methylpropionate-pyruvate transaminase: PGRAT_02845.
  (S)-3-Methyl-2-oxopentanoic acid => (S)-2-Methylbutanoyl-CoA. (S)-3-Methyl-2-oxopentanoic acid + CoA + NAD+ <=> (S)-2-Methylbutanoyl-CoA + CO2 + NADH + H+ (R03171, EC 1.2.1.25). Catalysed by 2-oxoisovalerate dehydrogenase E1 component subunit alpha: PGRAT_21620; 2-oxoisovalerate dehydrogenase E1 component subunit beta: PGRAT_21615; dihydrolipoyl dehydrogenase: PGRAT_17305, PGRAT_21625, PGRAT_22890; 2-oxoisovalerate dehydrogenase E2 component (dihydrolipoyl transacylase): PGRAT_21605.
  alpha-Isopropylmalate => (2R,3S)-3-Isopropylmalate. (2R,3S)-3-Isopropylmalate <=> alpha-Isopropylmalate (R10170, EC 4.2.1.33). Catalysed by 3-isopropylmalate/(R)-2-methylmalate dehydratase large subunit: PGRAT_20585; 3-isopropylmalate/(R)-2-methylmalate dehydratase small subunit: PGRAT_20580.
  (2R,3S)-3-Isopropylmalate => 4-Methyl-2-oxopentanoate. (2R,3S)-3-Isopropylmalate + NAD+ <=> 4-Methyl-2-oxopentanoate + CO2 + NADH + H+ (R10052, EC 1.1.1.85). Catalysed by 3-isopropylmalate dehydrogenase: PGRAT_07545.
  4-Methyl-2-oxopentanoate <=> L-Leucine. L-Leucine + 2-Oxoglutarate <=> 4-Methyl-2-oxopentanoate + L-Glutamate (R01090, EC 2.6.1.42). Catalysed by branched-chain amino acid aminotransferase: PGRAT_25640.
  4-Methyl-2-oxopentanoate => 3-Methylbutanoyl-CoA. 4-Methyl-2-oxopentanoate + CoA + NAD+ <=> 3-Methylbutanoyl-CoA + CO2 + NADH + H+ (R01651, EC 1.2.1.25). Catalysed by 2-oxoisovalerate dehydrogenase E1 component subunit alpha: PGRAT_21620; 2-oxoisovalerate dehydrogenase E1 component subunit beta: PGRAT_21615; dihydrolipoyl dehydrogenase: PGRAT_17305, PGRAT_21625, PGRAT_22890; 2-oxoisovalerate dehydrogenase E2 component (dihydrolipoyl transacylase): PGRAT_21605.
  L-Alanine <=> Pyruvate. L-Alanine + Glyoxylate <=> Pyruvate + Glycine (R00369, EC 2.6.1.44, 2.6.1.-). Catalysed by alanine-glyoxylate transaminase / (R)-3-amino-2-methylpropionate-pyruvate transaminase: PGRAT_02845; 2-aminoadipate transaminase: PGRAT_10055, PGRAT_11335, PGRAT_24775.
  2-(2'-Methylthio)ethylmalic acid <=> 3-(2'-Methylthio)ethylmalic acid (R08620, EC 4.2.1.170). Catalysed by 3-isopropylmalate/(R)-2-methylmalate dehydratase large subunit: PGRAT_20585.
  Links 2-Oxo-5-methylthiopentanoic acid and Homomethionine. 2-Oxo-5-methylthiopentanoic acid + L-Amino acid <=> Homomethionine + 2-Oxo acid (R08622, EC 2.6.1.-). Catalysed by branched-chain amino acid aminotransferase: PGRAT_25640.
  2-(3'-Methylthio)propylmalic acid <=> 3-(3'-Methylthio)propylmalic acid (R08624, EC 4.2.1.170). Catalysed by 3-isopropylmalate/(R)-2-methylmalate dehydratase large subunit: PGRAT_20585.
  Links 2-Oxo-6-methylthiohexanoic acid and Dihomomethionine. 2-Oxo-6-methylthiohexanoic acid + L-Amino acid <=> Dihomomethionine + 2-Oxo acid (R08626, EC 2.6.1.-). Catalysed by branched-chain amino acid aminotransferase: PGRAT_25640.
  2-(4'-Methylthio)butylmalic acid <=> 3-(4'-Methylthio)butylmalic acid (R08628, EC 4.2.1.170). Catalysed by 3-isopropylmalate/(R)-2-methylmalate dehydratase large subunit: PGRAT_20585.
  2-(5'-Methylthio)pentylmalic acid <=> 3-(5'-Methylthio)pentylmalic acid (R08634, EC 4.2.1.170). Catalysed by 3-isopropylmalate/(R)-2-methylmalate dehydratase large subunit: PGRAT_20585.
  2-(6'-Methylthio)hexylmalic acid <=> 3-(6'-Methylthio)hexylmalic acid (R08641, EC 4.2.1.170). Catalysed by 3-isopropylmalate/(R)-2-methylmalate dehydratase large subunit: PGRAT_20585.
  2-(7'-Methylthio)heptylmalic acid <=> 3-(7'-Methylthio)heptylmalic acid (R08645, EC 4.2.1.170). Catalysed by 3-isopropylmalate/(R)-2-methylmalate dehydratase large subunit: PGRAT_20585.

## Modules complete in this genome
  Valine/isoleucine biosynthesis, pyruvate => valine / 2-oxobutanoate => isoleucine (M00019)
  Ornithine biosynthesis, glutamate => ornithine (M00028)
  Citrate cycle, first carbon oxidation, oxaloacetate => 2-oxoglutarate (M00010)
  Citrate cycle, second carbon oxidation, 2-oxoglutarate => oxaloacetate (M00011)
  Leucine biosynthesis, 2-oxoisovalerate => 2-oxoisocaproate (M00432)
  Pyruvate oxidation, pyruvate => acetyl-CoA (M00307)
